Fatty acid metabolism - Buchnera aphidicola (Aphis glycines)
KEGG pathway baph01212
Organism: Buchnera aphidicola (Aphis glycines) (Prokaryotes > Bacteria > Enterobacteria > Buchnera)
The steps and any description are KEGG's general ones. This genome's genes are matched to them by orthology.
Class: Pathway map

## Fatty acid biosynthesis, elongation (module M00083, complete in this genome)
Step 1: Acetyl-[acyl-carrier protein] + Malonyl-[acyl-carrier protein] => Acetoacetyl-[acp]. Acetyl-[acyl-carrier protein] + Malonyl-[acyl-carrier protein] <=> Acetoacetyl-[acp] + CO2 + Acyl-carrier protein (R04355, EC 2.3.1.41). Catalysed by 3-oxoacyl-[acyl-carrier-protein] synthase I: IX46_00470.
Step 2: Acetoacetyl-[acp] => (3R)-3-Hydroxybutanoyl-[acyl-carrier protein]. (3R)-3-Hydroxybutanoyl-[acyl-carrier protein] + NADP+ <=> Acetoacetyl-[acp] + NADPH + H+ (R04533, EC 1.1.1.100). Catalysed by 3-oxoacyl-[acyl-carrier protein] reductase: IX46_01815.
Step 3: (3R)-3-Hydroxybutanoyl-[acyl-carrier protein] => But-2-enoyl-[acyl-carrier protein]. (3R)-3-Hydroxybutanoyl-[acyl-carrier protein] <=> But-2-enoyl-[acyl-carrier protein] + H2O (R04428, EC 4.2.1.59). Catalysed by 3-hydroxyacyl-[acyl-carrier-protein] dehydratase: IX46_01250.
Step 4: But-2-enoyl-[acyl-carrier protein] => Butyryl-[acp]. Butyryl-[acp] + NAD+ <=> But-2-enoyl-[acyl-carrier protein] + NADH + H+ (R04429, EC 1.3.1.9). Catalysed by enoyl-[acyl-carrier protein] reductase I: IX46_01390. Alternatively: Butyryl-[acp] + NADP+ <=> But-2-enoyl-[acyl-carrier protein] + NADPH + H+ (R04430, EC 1.3.1.10). Catalysed by enoyl-[acyl-carrier protein] reductase I: IX46_01390.
Step 5: Butyryl-[acp] + Malonyl-[acyl-carrier protein] => 3-Oxohexanoyl-[acp]. Butyryl-[acp] + Malonyl-[acyl-carrier protein] <=> 3-Oxohexanoyl-[acp] + CO2 + Acyl-carrier protein (R04952, EC 2.3.1.41). Catalysed by 3-oxoacyl-[acyl-carrier-protein] synthase I: IX46_00470.
Step 6: 3-Oxohexanoyl-[acp] => (3R)-3-Hydroxyhexanoyl-[acyl-carrier protein]. (3R)-3-Hydroxyhexanoyl-[acyl-carrier protein] + NADP+ <=> 3-Oxohexanoyl-[acp] + NADPH + H+ (R04953, EC 1.1.1.100). Catalysed by 3-oxoacyl-[acyl-carrier protein] reductase: IX46_01815.
Step 7: (3R)-3-Hydroxyhexanoyl-[acyl-carrier protein] => trans-Hex-2-enoyl-[acp]. (3R)-3-Hydroxyhexanoyl-[acyl-carrier protein] <=> trans-Hex-2-enoyl-[acp] + H2O (R04954, EC 4.2.1.59). Catalysed by 3-hydroxyacyl-[acyl-carrier-protein] dehydratase: IX46_01250.
Step 8: trans-Hex-2-enoyl-[acp] => Hexanoyl-[acp]. Hexanoyl-[acp] + NAD+ <=> trans-Hex-2-enoyl-[acp] + NADH + H+ (R04955, EC 1.3.1.9). Catalysed by enoyl-[acyl-carrier protein] reductase I: IX46_01390. Alternatively: Hexanoyl-[acp] + NADP+ <=> trans-Hex-2-enoyl-[acp] + NADPH + H+ (R04956, EC 1.3.1.10). Catalysed by enoyl-[acyl-carrier protein] reductase I: IX46_01390.
Step 9: Hexanoyl-[acp] + Malonyl-[acyl-carrier protein] => 3-Oxooctanoyl-[acp]. Hexanoyl-[acp] + Malonyl-[acyl-carrier protein] <=> 3-Oxooctanoyl-[acp] + CO2 + Acyl-carrier protein (R04957, EC 2.3.1.41). Catalysed by 3-oxoacyl-[acyl-carrier-protein] synthase I: IX46_00470.
Step 10: 3-Oxooctanoyl-[acp] => (3R)-3-Hydroxyoctanoyl-[acyl-carrier protein]. (3R)-3-Hydroxyoctanoyl-[acyl-carrier protein] + NADP+ <=> 3-Oxooctanoyl-[acp] + NADPH + H+ (R04536, EC 1.1.1.100). Catalysed by 3-oxoacyl-[acyl-carrier protein] reductase: IX46_01815.
Step 11: (3R)-3-Hydroxyoctanoyl-[acyl-carrier protein] => trans-Oct-2-enoyl-[acp]. (3R)-3-Hydroxyoctanoyl-[acyl-carrier protein] <=> trans-Oct-2-enoyl-[acp] + H2O (R04537, EC 4.2.1.59). Catalysed by 3-hydroxyacyl-[acyl-carrier-protein] dehydratase: IX46_01250.
Step 12: trans-Oct-2-enoyl-[acp] => Octanoyl-[acp]. Octanoyl-[acp] + NAD+ <=> trans-Oct-2-enoyl-[acp] + NADH + H+ (R04958, EC 1.3.1.9). Catalysed by enoyl-[acyl-carrier protein] reductase I: IX46_01390. Alternatively: Octanoyl-[acp] + NADP+ <=> trans-Oct-2-enoyl-[acp] + NADPH + H+ (R04959, EC 1.3.1.10). Catalysed by enoyl-[acyl-carrier protein] reductase I: IX46_01390.
Step 13: Octanoyl-[acp] + Malonyl-[acyl-carrier protein] => 3-Oxodecanoyl-[acp]. Octanoyl-[acp] + Malonyl-[acyl-carrier protein] <=> 3-Oxodecanoyl-[acp] + CO2 + Acyl-carrier protein (R04960, EC 2.3.1.41). Catalysed by 3-oxoacyl-[acyl-carrier-protein] synthase I: IX46_00470.
Step 14: 3-Oxodecanoyl-[acp] => (3R)-3-Hydroxydecanoyl-[acyl-carrier protein]. (3R)-3-Hydroxydecanoyl-[acyl-carrier protein] + NADP+ <=> 3-Oxodecanoyl-[acp] + NADPH (R04534, EC 1.1.1.100). Catalysed by 3-oxoacyl-[acyl-carrier protein] reductase: IX46_01815.
Step 15: (3R)-3-Hydroxydecanoyl-[acyl-carrier protein] => trans-Dec-2-enoyl-[acp]. (3R)-3-Hydroxydecanoyl-[acyl-carrier protein] <=> trans-Dec-2-enoyl-[acp] + H2O (R04535, EC 4.2.1.59). Catalysed by 3-hydroxyacyl-[acyl-carrier-protein] dehydratase: IX46_01250.
Step 16: trans-Dec-2-enoyl-[acp] => Decanoyl-[acp]. Decanoyl-[acp] + NAD+ <=> trans-Dec-2-enoyl-[acp] + NADH + H+ (R04961, EC 1.3.1.9). Catalysed by enoyl-[acyl-carrier protein] reductase I: IX46_01390. Alternatively: Decanoyl-[acp] + NADP+ <=> trans-Dec-2-enoyl-[acp] + NADPH + H+ (R04962, EC 1.3.1.10). Catalysed by enoyl-[acyl-carrier protein] reductase I: IX46_01390.
Step 17: Decanoyl-[acp] + Malonyl-[acyl-carrier protein] => 3-Oxododecanoyl-[acp]. Decanoyl-[acp] + Malonyl-[acyl-carrier protein] <=> 3-Oxododecanoyl-[acp] + CO2 + Acyl-carrier protein (R04963, EC 2.3.1.41). Catalysed by 3-oxoacyl-[acyl-carrier-protein] synthase I: IX46_00470.
Step 18: 3-Oxododecanoyl-[acp] => (3R)-3-Hydroxydodecanoyl-[acyl-carrier protein]. (3R)-3-Hydroxydodecanoyl-[acyl-carrier protein] + NADP+ <=> 3-Oxododecanoyl-[acp] + NADPH + H+ (R04964, EC 1.1.1.100). Catalysed by 3-oxoacyl-[acyl-carrier protein] reductase: IX46_01815.
Step 19: (3R)-3-Hydroxydodecanoyl-[acyl-carrier protein] => trans-Dodec-2-enoyl-[acp]. (3R)-3-Hydroxydodecanoyl-[acyl-carrier protein] <=> trans-Dodec-2-enoyl-[acp] + H2O (R04965, EC 4.2.1.59). Catalysed by 3-hydroxyacyl-[acyl-carrier-protein] dehydratase: IX46_01250.
Step 20: trans-Dodec-2-enoyl-[acp] => Dodecanoyl-[acyl-carrier protein]. Dodecanoyl-[acyl-carrier protein] + NAD+ <=> trans-Dodec-2-enoyl-[acp] + NADH + H+ (R04724, EC 1.3.1.9). Catalysed by enoyl-[acyl-carrier protein] reductase I: IX46_01390. Alternatively: Dodecanoyl-[acyl-carrier protein] + NADP+ <=> trans-Dodec-2-enoyl-[acp] + NADPH + H+ (R04725, EC 1.3.1.10). Catalysed by enoyl-[acyl-carrier protein] reductase I: IX46_01390.
Step 21: Dodecanoyl-[acyl-carrier protein] + Malonyl-[acyl-carrier protein] => 3-Oxotetradecanoyl-[acp]. Dodecanoyl-[acyl-carrier protein] + Malonyl-[acyl-carrier protein] <=> 3-Oxotetradecanoyl-[acp] + CO2 + Acyl-carrier protein (R04726, EC 2.3.1.41). Catalysed by 3-oxoacyl-[acyl-carrier-protein] synthase I: IX46_00470.
Step 22: 3-Oxotetradecanoyl-[acp] => (3R)-3-Hydroxytetradecanoyl-[acyl-carrier protein]. (3R)-3-Hydroxytetradecanoyl-[acyl-carrier protein] + NADP+ <=> 3-Oxotetradecanoyl-[acp] + NADPH + H+ (R04566, EC 1.1.1.100). Catalysed by 3-oxoacyl-[acyl-carrier protein] reductase: IX46_01815.
Step 23: (3R)-3-Hydroxytetradecanoyl-[acyl-carrier protein] => trans-Tetradec-2-enoyl-[acp]. (3R)-3-Hydroxytetradecanoyl-[acyl-carrier protein] <=> trans-Tetradec-2-enoyl-[acp] + H2O (R04568, EC 4.2.1.59). Catalysed by 3-hydroxyacyl-[acyl-carrier-protein] dehydratase: IX46_01250.
Step 24: trans-Tetradec-2-enoyl-[acp] => Tetradecanoyl-[acp]. Tetradecanoyl-[acp] + NAD+ <=> trans-Tetradec-2-enoyl-[acp] + NADH + H+ (R04966, EC 1.3.1.9). Catalysed by enoyl-[acyl-carrier protein] reductase I: IX46_01390. Alternatively: Tetradecanoyl-[acp] + NADP+ <=> trans-Tetradec-2-enoyl-[acp] + NADPH + H+ (R04967, EC 1.3.1.10). Catalysed by enoyl-[acyl-carrier protein] reductase I: IX46_01390.
Step 25: Tetradecanoyl-[acp] + Malonyl-[acyl-carrier protein] => 3-Oxohexadecanoyl-[acp]. Tetradecanoyl-[acp] + Malonyl-[acyl-carrier protein] <=> 3-Oxohexadecanoyl-[acp] + CO2 + Acyl-carrier protein (R04968, EC 2.3.1.41). Catalysed by 3-oxoacyl-[acyl-carrier-protein] synthase I: IX46_00470.
Step 26: 3-Oxohexadecanoyl-[acp] => (3R)-3-Hydroxypalmitoyl-[acyl-carrier protein]. (3R)-3-Hydroxypalmitoyl-[acyl-carrier protein] + NADP+ <=> 3-Oxohexadecanoyl-[acp] + NADPH + H+ (R04543, EC 1.1.1.100). Catalysed by 3-oxoacyl-[acyl-carrier protein] reductase: IX46_01815.
Step 27: (3R)-3-Hydroxypalmitoyl-[acyl-carrier protein] => trans-Hexadec-2-enoyl-[acp]. (3R)-3-Hydroxypalmitoyl-[acyl-carrier protein] <=> trans-Hexadec-2-enoyl-[acp] + H2O (R04544, EC 4.2.1.59). Catalysed by 3-hydroxyacyl-[acyl-carrier-protein] dehydratase: IX46_01250.
Step 28: trans-Hexadec-2-enoyl-[acp] => Hexadecanoyl-[acp]. Hexadecanoyl-[acp] + NAD+ <=> trans-Hexadec-2-enoyl-[acp] + NADH + H+ (R04969, EC 1.3.1.9). Catalysed by enoyl-[acyl-carrier protein] reductase I: IX46_01390. Alternatively: Hexadecanoyl-[acp] + NADP+ <=> trans-Hexadec-2-enoyl-[acp] + NADPH + H+ (R04970, EC 1.3.1.10). Catalysed by enoyl-[acyl-carrier protein] reductase I: IX46_01390.

## Further reactions
* Malonyl-CoA => Malonyl-[acyl-carrier protein]. Malonyl-CoA + Acyl-carrier protein <=> CoA + Malonyl-[acyl-carrier protein] (R01626, EC 2.3.1.39). Catalysed by [acyl-carrier-protein] S-malonyltransferase: IX46_01810.
* Hexadecanoyl-[acp] => 3-Oxostearoyl-[acp]. Hexadecanoyl-[acp] + Malonyl-[acyl-carrier protein] <=> 3-Oxostearoyl-[acp] + Acyl-carrier protein + CO2 (R07762, EC 2.3.1.41). Catalysed by 3-oxoacyl-[acyl-carrier-protein] synthase I: IX46_00470.
* 3-Oxostearoyl-[acp] => (3R)-3-Hydroxyoctadecanoyl-[acyl-carrier protein]. 3-Oxostearoyl-[acp] + NADPH + H+ <=> (3R)-3-Hydroxyoctadecanoyl-[acyl-carrier protein] + NADP+ (R07763, EC 1.1.1.100). Catalysed by 3-oxoacyl-[acyl-carrier protein] reductase: IX46_01815.
* (3R)-3-Hydroxyoctadecanoyl-[acyl-carrier protein] => (2E)-Octadecenoyl-[acp]. (3R)-3-Hydroxyoctadecanoyl-[acyl-carrier protein] <=> (2E)-Octadecenoyl-[acp] + H2O (R07764, EC 2.3.1.-, 4.2.1.-). Catalysed by 3-hydroxyacyl-[acyl-carrier-protein] dehydratase: IX46_01250.
* (2E)-Octadecenoyl-[acp] => Octadecanoyl-[acyl-carrier protein]. (2E)-Octadecenoyl-[acp] + NADH + H+ <=> Octadecanoyl-[acyl-carrier protein] + NAD+ (R07765, EC 1.3.1.9). Catalysed by enoyl-[acyl-carrier protein] reductase I: IX46_01390.

## Modules complete in this genome
* Fatty acid biosynthesis, elongation (M00083)
